40091.23 (emmamglass/PATHGENN): Folate biosynthesis
Organism: Helcococcus kunzii
7 reactions and 4 genes.
The model file names no subsystems; reactions are grouped by the subsystem or pathway that their identifiers have in BiGG, VMH, KEGG or MetaCyc, so a group may be only a fragment of its pathway.
Gene identifiers with a prefix, such as mtuh:I917_06110, appear to be sequence matches in KEGG and can belong to other species.

- H2O + GTP → 8-amino-2,12,12-trihydroxy-4,4a,5a,6,9,10,11,11a,12,12a-decahydro-[1,3,2]dioxaphosphinino[4',5':5,6]pyrano[3,2-g]pteridine 2-oxide + PPi + H+ in the cytosol. Molybdenum Cofactor Biosynthesis Protein 1 (EC 4.1.99.18), encoded by mtuh:I917_06110.
- H2O + GTP → Formamidopyrimidine nucleoside triphosphate + H+ in the cytosol. Gtp 8,9-Hydrolase (EC 3.5.4.16), encoded by fhw:RN87_10640.
- H2O + Formamidopyrimidine nucleoside triphosphate ⇌ 2,5-Diaminopyrimidine nucleoside triphosphate + Formate + H+ in the cytosol. Formamidopyrimidine Nucleoside Triphosphate Amidohydrolase (EC 3.5.4.16), encoded by fhw:RN87_10640.
- 2,5-Diaminopyrimidine nucleoside triphosphate ⇌ 2,5-Diamino-6-(5'-triphosphoryl-3',4'-trihydroxy-2'-oxopentyl)- amino-4-oxopyrimidine in the cytosol. 2,5-Diaminopyrimidine Nucleoside Triphosphate Mutase (EC 3.5.4.16), encoded by fhw:RN87_10640.
- 2,5-Diamino-6-(5'-triphosphoryl-3',4'-trihydroxy-2'-oxopentyl)- amino-4-oxopyrimidine → 7,8-Dihydroneopterin 3'-triphosphate + H2O in the cytosol. 2-Amino-4-Hydroxy-6-(Erythro-1,2,3-Trihydroxypropyl) Dihydropteridine Triphosphate Hydrolase (EC 3.5.4.16), encoded by fhw:RN87_10640.
- L-Glutamine + Chorismate ⇌ ADC + L-Glutamate in the cytosol. Aminodeoxychorismate Synthase (EC 2.6.1.85), encoded by hco:LOKO_02855.
- Dihydropteroate + ATP + L-Glutamate → Dihydrofolate + ADP + Phosphate + H+ in the cytosol. 7,8-dihydrofolate synthetase (EC 6.3.2.12, 6.3.2.17), encoded by apr:Apre_1051.